A KEGG organism pathway
Organism: Candidatus Johnevansia muelleri (Prokaryotes > Bacteria > other Gammaproteobacteria > Johnevansia) (part 1 of 2)
Derived from the reference map by orthology, which does not show that the pathway is active here.

Reaction sequence 1:
Step 1: 5-Phospho-alpha-D-ribose 1-diphosphate <=> 1-(5-Phospho-D-ribosyl)-ATP. 1-(5-Phospho-D-ribosyl)-ATP + Diphosphate <=> ATP + 5-Phospho-alpha-D-ribose 1-diphosphate (R01071, EC 2.4.2.17). Catalysed by ATP phosphoribosyltransferase: hisG (CEM_351).
Step 2: 1-(5-Phospho-D-ribosyl)-ATP <=> Phosphoribosyl-AMP. 1-(5-Phospho-D-ribosyl)-ATP + H2O <=> Phosphoribosyl-AMP + Diphosphate (R04035, EC 3.6.1.31). Catalysed by phosphoribosyl-ATP pyrophosphohydrolase: hisE (CEM_054).
Step 3: Phosphoribosyl-AMP <=> 5-(5-Phospho-D-ribosylaminoformimino)-1-(5-phosphoribosyl)-imidazole-4-carboxamide. Phosphoribosyl-AMP + H2O <=> 5-(5-Phospho-D-ribosylaminoformimino)-1-(5-phosphoribosyl)-imidazole-4-carboxamide (R04037, EC 3.5.4.19). Catalysed by phosphoribosyl-AMP cyclohydrolase: hisI (CEM_154).
Step 4: 5-(5-Phospho-D-ribosylaminoformimino)-1-(5-phosphoribosyl)-imidazole-4-carboxamide <=> N-(5'-Phospho-D-1'-ribulosylformimino)-5-amino-1-(5''-phospho-D-ribosyl)-4-imidazolecarboxamide (R04640, EC 5.3.1.16). Catalysed by phosphoribosylformimino-5-aminoimidazole carboxamide ribotide isomerase: hisA (CEM_016).
Step 5: N-(5'-Phospho-D-1'-ribulosylformimino)-5-amino-1-(5''-phospho-D-ribosyl)-4-imidazolecarboxamide <=> D-erythro-1-(Imidazol-4-yl)glycerol 3-phosphate. N-(5'-Phospho-D-1'-ribulosylformimino)-5-amino-1-(5''-phospho-D-ribosyl)-4-imidazolecarboxamide + L-Glutamine <=> D-erythro-1-(Imidazol-4-yl)glycerol 3-phosphate + 1-(5'-Phosphoribosyl)-5-amino-4-imidazolecarboxamide + L-Glutamate (R04558, EC 4.3.2.10). Catalysed by imidazole glycerol-phosphate synthase subunit HisF: hisF (CEM_017); imidazole glycerol-phosphate synthase subunit HisH: hisH (CEM_015).
Step 6: D-erythro-1-(Imidazol-4-yl)glycerol 3-phosphate <=> 3-(Imidazol-4-yl)-2-oxopropyl phosphate. D-erythro-1-(Imidazol-4-yl)glycerol 3-phosphate <=> 3-(Imidazol-4-yl)-2-oxopropyl phosphate + H2O (R03457, EC 4.2.1.19). Catalysed by imidazoleglycerol-phosphate dehydratase: hisB (CEM_014).
Step 7: 3-(Imidazol-4-yl)-2-oxopropyl phosphate <=> L-Histidinol phosphate. L-Histidinol phosphate + 2-Oxoglutarate <=> 3-(Imidazol-4-yl)-2-oxopropyl phosphate + L-Glutamate (R03243, EC 2.6.1.9). Catalysed by histidinol-phosphate aminotransferase: hisC (CEM_019).
Step 8: L-Histidinol phosphate <=> L-Histidinol. L-Histidinol phosphate + H2O <=> L-Histidinol + Orthophosphate (R03013, EC 3.1.3.15). Catalysed by histidinol-phosphatase: serB (CEM_030).
Step 9: L-Histidinol <=> L-Histidinal. L-Histidinol + NAD+ <=> L-Histidinal + NADH + H+ (R03012, EC 1.1.1.23). Catalysed by histidinol dehydrogenase: hisD (CEM_352).
Step 10: L-Histidinal <=> L-Histidine. L-Histidinal + H2O + NAD+ <=> L-Histidine + NADH + H+ (R01163, EC 1.1.1.23). Catalysed by histidinol dehydrogenase: hisD.

Reaction sequence 2:
Step 1: L-Aspartate <=> 4-Phospho-L-aspartate. ATP + L-Aspartate <=> ADP + 4-Phospho-L-aspartate (R00480, EC 2.7.2.4). Catalysed by aspartate kinase: lysC (CEM_207).
Step 2: 4-Phospho-L-aspartate <=> L-Aspartate 4-semialdehyde. L-Aspartate 4-semialdehyde + Orthophosphate + NADP+ <=> 4-Phospho-L-aspartate + NADPH + H+ (R02291, EC 1.2.1.11). Catalysed by aspartate-semialdehyde dehydrogenase: asd (CEM_186).
Step 3: L-Aspartate 4-semialdehyde <=> (2S,4S)-4-Hydroxy-2,3,4,5-tetrahydrodipicolinate. L-Aspartate 4-semialdehyde + Pyruvate <=> (2S,4S)-4-Hydroxy-2,3,4,5-tetrahydrodipicolinate + H2O (R10147, EC 4.3.3.7). Catalysed by 4-hydroxy-tetrahydrodipicolinate synthase: dapA (CEM_310).
Step 4: (2S,4S)-4-Hydroxy-2,3,4,5-tetrahydrodipicolinate <=> 2,3,4,5-Tetrahydrodipicolinate. 2,3,4,5-Tetrahydrodipicolinate + NAD+ + H2O <=> (2S,4S)-4-Hydroxy-2,3,4,5-tetrahydrodipicolinate + NADH + H+ (R04198, EC 1.17.1.8). Catalysed by 4-hydroxy-tetrahydrodipicolinate reductase: dapB (CEM_003). Alternatively: 2,3,4,5-Tetrahydrodipicolinate + NADP+ + H2O <=> (2S,4S)-4-Hydroxy-2,3,4,5-tetrahydrodipicolinate + NADPH + H+ (R04199, EC 1.17.1.8). Catalysed by 4-hydroxy-tetrahydrodipicolinate reductase: dapB.
Step 5: 2,3,4,5-Tetrahydrodipicolinate <=> N-Succinyl-2-L-amino-6-oxoheptanedioate. Succinyl-CoA + 2,3,4,5-Tetrahydrodipicolinate + H2O <=> CoA + N-Succinyl-2-L-amino-6-oxoheptanedioate (R04365, EC 2.3.1.117). Catalysed by 2,3,4,5-tetrahydropyridine-2,6-dicarboxylate N-succinyltransferase: dapD (CEM_047).
Step 6: N-Succinyl-2-L-amino-6-oxoheptanedioate <=> N-Succinyl-LL-2,6-diaminoheptanedioate. N-Succinyl-LL-2,6-diaminoheptanedioate + 2-Oxoglutarate <=> N-Succinyl-2-L-amino-6-oxoheptanedioate + L-Glutamate (R04475, EC 2.6.1.17). Catalysed by acetylornithine/N-succinyldiaminopimelate aminotransferase: argD (CEM_213).
Step 7: N-Succinyl-LL-2,6-diaminoheptanedioate <=> LL-2,6-Diaminoheptanedioate. N-Succinyl-LL-2,6-diaminoheptanedioate + H2O <=> Succinate + LL-2,6-Diaminoheptanedioate (R02734, EC 3.5.1.18). Catalysed by succinyl-diaminopimelate desuccinylase: dapE (CEM_046).
Step 8: LL-2,6-Diaminoheptanedioate <=> meso-2,6-Diaminoheptanedioate (R02735, EC 5.1.1.7). Catalysed by diaminopimelate epimerase: dapF (CEM_273).
Step 9: meso-2,6-Diaminoheptanedioate <=> L-Lysine. meso-2,6-Diaminoheptanedioate <=> L-Lysine + CO2 (R00451, EC 4.1.1.20). Catalysed by diaminopimelate decarboxylase: lysA (CEM_274).

Reaction sequence 3:
Step 1: Phosphoenolpyruvate + D-Erythrose 4-phosphate <=> 2-Dehydro-3-deoxy-D-arabino-heptonate 7-phosphate. Phosphoenolpyruvate + D-Erythrose 4-phosphate + H2O <=> 2-Dehydro-3-deoxy-D-arabino-heptonate 7-phosphate + Orthophosphate (R01826, EC 2.5.1.54). Catalysed by 3-deoxy-7-phosphoheptulonate synthase: aroF (CEM_144).
Step 2: 2-Dehydro-3-deoxy-D-arabino-heptonate 7-phosphate <=> 3-Dehydroquinate. 2-Dehydro-3-deoxy-D-arabino-heptonate 7-phosphate <=> 3-Dehydroquinate + Orthophosphate (R03083, EC 4.2.3.4). Catalysed by 3-dehydroquinate synthase: aroB (CEM_057).
Step 3: 3-Dehydroquinate <=> 3-Dehydroshikimate. 3-Dehydroquinate <=> 3-Dehydroshikimate + H2O (R03084, EC 4.2.1.10). Catalysed by 3-dehydroquinate dehydratase II: aroQ (CEM_020).
Step 4: 3-Dehydroshikimate <=> Shikimate. Shikimate + NADP+ <=> 3-Dehydroshikimate + NADPH + H+ (R02413, EC 1.1.1.25). Catalysed by shikimate dehydrogenase: aroE (CEM_164).
Step 5: Shikimate <=> Shikimate 3-phosphate. ATP + Shikimate <=> ADP + Shikimate 3-phosphate (R02412, EC 2.7.1.71). Catalysed by shikimate kinase: aroK (CEM_056).
Step 6: Shikimate 3-phosphate <=> 5-O-(1-Carboxyvinyl)-3-phosphoshikimate. Phosphoenolpyruvate + Shikimate 3-phosphate <=> Orthophosphate + 5-O-(1-Carboxyvinyl)-3-phosphoshikimate (R03460, EC 2.5.1.19). Catalysed by 3-phosphoshikimate 1-carboxyvinyltransferase: aroA (CEM_361).
Step 7: 5-O-(1-Carboxyvinyl)-3-phosphoshikimate <=> Chorismate. 5-O-(1-Carboxyvinyl)-3-phosphoshikimate <=> Chorismate + Orthophosphate (R01714, EC 4.2.3.5). Catalysed by chorismate synthase: aroC (CEM_190).

Reaction sequence 4:
Step 1: Chorismate <=> Anthranilate. Chorismate + Ammonia <=> Anthranilate + Pyruvate + H2O (R00985, EC 4.1.3.27). Catalysed by anthranilate synthase component I: trpE (CEM_286); anthranilate synthase component II: trpG (CEM_287). Alternatively: Chorismate + L-Glutamine <=> Anthranilate + Pyruvate + L-Glutamate (R00986, EC 4.1.3.27). Catalysed by anthranilate synthase component I: trpE; anthranilate synthase component II: trpG.
Step 2: Anthranilate <=> N-(5-Phospho-D-ribosyl)anthranilate. N-(5-Phospho-D-ribosyl)anthranilate + Diphosphate <=> Anthranilate + 5-Phospho-alpha-D-ribose 1-diphosphate (R01073, EC 2.4.2.18). Catalysed by anthranilate phosphoribosyltransferase: trpD (CEM_288).
Step 3: N-(5-Phospho-D-ribosyl)anthranilate <=> 1-(2-Carboxyphenylamino)-1-deoxy-D-ribulose 5-phosphate (R03509, EC 5.3.1.24). Catalysed by phosphoribosylanthranilate isomerase: trpF (CEM_184).
Step 4: 1-(2-Carboxyphenylamino)-1-deoxy-D-ribulose 5-phosphate <=> Indoleglycerol phosphate. 1-(2-Carboxyphenylamino)-1-deoxy-D-ribulose 5-phosphate <=> Indoleglycerol phosphate + CO2 + H2O (R03508, EC 4.1.1.48). Catalysed by indole-3-glycerol phosphate synthase: trpC (CEM_289).
Step 5: Indoleglycerol phosphate <=> L-Tryptophan. L-Serine + Indoleglycerol phosphate <=> L-Tryptophan + D-Glyceraldehyde 3-phosphate + H2O (R02722, EC 4.2.1.20). Catalysed by tryptophan synthase alpha chain: trpA (CEM_044); tryptophan synthase beta chain: trpB (CEM_043).

Reaction sequence 5:
Step 1: L-Aspartate <=> 4-Phospho-L-aspartate. Reaction R00480 (lysC), as in step 1 of reaction sequence 2.
Step 2: 4-Phospho-L-aspartate <=> L-Aspartate 4-semialdehyde. Reaction R02291 (asd), as in step 2 of reaction sequence 2.
Step 3: L-Aspartate 4-semialdehyde <=> L-Homoserine. L-Homoserine + NAD+ <=> L-Aspartate 4-semialdehyde + NADH + H+ (R01773, EC 1.1.1.3). Catalysed by homoserine dehydrogenase: hom (CEM_025). Alternatively: L-Homoserine + NADP+ <=> L-Aspartate 4-semialdehyde + NADPH + H+ (R01775, EC 1.1.1.3). Catalysed by homoserine dehydrogenase: hom.
Step 4: L-Homoserine <=> O-Phospho-L-homoserine. ATP + L-Homoserine <=> ADP + O-Phospho-L-homoserine (R01771, EC 2.7.1.39). Catalysed by homoserine kinase type II: thrB (CEM_065).
Step 5: O-Phospho-L-homoserine <=> L-Threonine. O-Phospho-L-homoserine + H2O <=> L-Threonine + Orthophosphate (R01466, EC 4.2.3.1). Catalysed by threonine synthase: thrC (CEM_026).

Reaction sequence 6:
Step 1: 2-Oxoglutarate + Enzyme N6-(lipoyl)lysine => [Dihydrolipoyllysine-residue succinyltransferase] S-succinyldihydrolipoyllysine. 2-Oxoglutarate + Thiamin diphosphate <=> 3-Carboxy-1-hydroxypropyl-ThPP + CO2 (R00621, EC 1.2.4.2). Catalysed by 2-oxoglutarate dehydrogenase E1 component: sucA (CEM_127). Then: 3-Carboxy-1-hydroxypropyl-ThPP + Enzyme N6-(lipoyl)lysine <=> [Dihydrolipoyllysine-residue succinyltransferase] S-succinyldihydrolipoyllysine + Thiamin diphosphate (R03316, EC 1.2.4.2). Catalysed by 2-oxoglutarate dehydrogenase E1 component: sucA. Alternatively: 2-Oxoglutarate + Enzyme N6-(lipoyl)lysine <=> [Dihydrolipoyllysine-residue succinyltransferase] S-succinyldihydrolipoyllysine + CO2 (R01700, EC 1.2.4.2). Catalysed by 2-oxoglutarate dehydrogenase E1 component: sucA.
Step 2: [Dihydrolipoyllysine-residue succinyltransferase] S-succinyldihydrolipoyllysine => Succinyl-CoA + Enzyme N6-(dihydrolipoyl)lysine. Succinyl-CoA + Enzyme N6-(dihydrolipoyl)lysine <=> CoA + [Dihydrolipoyllysine-residue succinyltransferase] S-succinyldihydrolipoyllysine (R02570, EC 2.3.1.61). Catalysed by 2-oxoglutarate dehydrogenase E2 component (dihydrolipoamide succinyltransferase): sucB (CEM_128).
Step 3: Enzyme N6-(dihydrolipoyl)lysine <=> Enzyme N6-(lipoyl)lysine. Enzyme N6-(dihydrolipoyl)lysine + NAD+ <=> Enzyme N6-(lipoyl)lysine + NADH + H+ (R07618, EC 1.8.1.4). Catalysed by dihydrolipoyl dehydrogenase: lpd (CEM_129).
Step 4: Succinyl-CoA <=> Succinate. ATP + Succinate + CoA <=> ADP + Orthophosphate + Succinyl-CoA (R00405, EC 6.2.1.5). Catalysed by succinyl-CoA synthetase alpha subunit: sucD (CEM_131); succinyl-CoA synthetase beta subunit: sucC (CEM_130).
Step 5: Succinate <=> Fumarate. Quinone + Succinate <=> Hydroquinone + Fumarate (R02164, EC 1.3.5.1). Catalysed by succinate dehydrogenase flavoprotein subunit: sdhA (CEM_125); succinate dehydrogenase iron-sulfur subunit: sdhB (CEM_126); succinate dehydrogenase cytochrome b subunit: sdhC (CEM_123); succinate dehydrogenase membrane anchor subunit: sdhD (CEM_124).
Step 6: Fumarate <=> (S)-Malate. (S)-Malate <=> Fumarate + H2O (R01082, EC 4.2.1.2). Catalysed by fumarate hydratase, class II: fumC (CEM_194).
Step 7: (S)-Malate <=> Oxaloacetate. (S)-Malate + Quinone <=> Oxaloacetate + Hydroquinone (R00361, EC 1.1.5.4). Catalysed by malate dehydrogenase (quinone): mqo (CEM_203).

Reaction sequence 7:
Step 1: D-Fructose 6-phosphate + D-Glyceraldehyde 3-phosphate <=> D-Erythrose 4-phosphate + D-Xylulose 5-phosphate (R01067, EC 2.2.1.1). Catalysed by transketolase: tkt (CEM_227).
Step 2: D-Erythrose 4-phosphate + D-Fructose 6-phosphate <=> Sedoheptulose 7-phosphate + D-Glyceraldehyde 3-phosphate. Sedoheptulose 7-phosphate + D-Glyceraldehyde 3-phosphate <=> D-Erythrose 4-phosphate + D-Fructose 6-phosphate (R08575, EC 2.2.1.2). Catalysed by transaldolase: tal (CEM_028).
Step 3: Sedoheptulose 7-phosphate + D-Glyceraldehyde 3-phosphate <=> D-Ribose 5-phosphate + D-Xylulose 5-phosphate (R01641, EC 2.2.1.1). Catalysed by transketolase: tkt.
Step 4: D-Xylulose 5-phosphate <=> D-Ribulose 5-phosphate. D-Ribulose 5-phosphate <=> D-Xylulose 5-phosphate (R01529, EC 5.1.3.1). Catalysed by ribulose-phosphate 3-epimerase: rpe (CEM_176).
Step 5: D-Ribulose 5-phosphate <=> D-Ribose 5-phosphate. D-Ribose 5-phosphate <=> D-Ribulose 5-phosphate (R01056, EC 5.3.1.6). Catalysed by ribose 5-phosphate isomerase A: rpiA (CEM_250).

Reaction sequence 8:
Step 1: 3-Methyl-2-oxobutanoic acid + Acetyl-CoA <=> alpha-Isopropylmalate. alpha-Isopropylmalate + CoA <=> Acetyl-CoA + 3-Methyl-2-oxobutanoic acid + H2O (R01213, EC 2.3.3.13). Catalysed by 2-isopropylmalate synthase: leuA (CEM_034).
Step 2: alpha-Isopropylmalate => (2R,3S)-3-Isopropylmalate. alpha-Isopropylmalate <=> 2-Isopropylmaleate + H2O (R03968, EC 4.2.1.33). Catalysed by 3-isopropylmalate/(R)-2-methylmalate dehydratase large subunit: leuC (CEM_189); 3-isopropylmalate/(R)-2-methylmalate dehydratase small subunit: leuD (CEM_188). Then: (2R,3S)-3-Isopropylmalate <=> 2-Isopropylmaleate + H2O (R04001, EC 4.2.1.33). Catalysed by 3-isopropylmalate/(R)-2-methylmalate dehydratase large subunit: leuC; 3-isopropylmalate/(R)-2-methylmalate dehydratase small subunit: leuD.
Step 3: (2R,3S)-3-Isopropylmalate <=> 4-Methyl-2-oxopentanoate. (2R,3S)-3-Isopropylmalate + NAD+ <=> (2S)-2-Isopropyl-3-oxosuccinate + NADH + H+ (R04426, EC 1.1.1.85). Catalysed by 3-isopropylmalate dehydrogenase: leuB (CEM_187). Then: 4-Methyl-2-oxopentanoate + CO2 <=> (2S)-2-Isopropyl-3-oxosuccinate (R01652). Non-enzymatic.

Reaction sequence 9:
Step 1: Octanoyl-[acp] <=> [Lipoyl-carrier protein E2]-N6-octanoyl-L-lysine. Octanoyl-[acp] + Lipoyl-carrier protein E2 <=> [Lipoyl-carrier protein E2]-N6-octanoyl-L-lysine + Acyl-carrier protein (R12427, EC 2.3.1.181). Catalysed by lipoyl(octanoyl) transferase: lipB (CEM_134).
Step 2: [Lipoyl-carrier protein E2]-N6-octanoyl-L-lysine <=> Enzyme N6-(dihydrolipoyl)lysine. [Lipoyl-carrier protein E2]-N6-octanoyl-L-lysine + [Fe-S] cluster scaffold protein carrying a [4Fe-4S]2+ cluster + 2 S-Adenosyl-L-methionine + 2 Reduced [2Fe-2S] ferredoxin + 8 H+ <=> Enzyme N6-(dihydrolipoyl)lysine + [Fe-S] cluster scaffold protein + 2 Hydrogen sulfide + 4 Fe2+ + 2 L-Methionine + 2 5'-Deoxyadenosine + 2 Oxidized [2Fe-2S] ferredoxin (R12423, EC 2.8.1.8). Catalysed by lipoyl synthase: lipA (CEM_135).
Step 3: From the substrate of step 1: Octanoyl-[acp] <=> [Glycine cleavage system H]-N6-octanoyl-L-lysine. Octanoyl-[acp] + Glycine cleavage system H <=> [Glycine cleavage system H]-N6-octanoyl-L-lysine + Acyl-carrier protein (R12428, EC 2.3.1.181). Catalysed by lipoyl(octanoyl) transferase: lipB.
Step 4: [Glycine cleavage system H]-N6-octanoyl-L-lysine <=> Dihydrolipoylprotein. [Glycine cleavage system H]-N6-octanoyl-L-lysine + [Fe-S] cluster scaffold protein carrying a [4Fe-4S]2+ cluster + 2 S-Adenosyl-L-methionine + 2 Reduced [2Fe-2S] ferredoxin + 8 H+ <=> Dihydrolipoylprotein + [Fe-S] cluster scaffold protein + 2 Hydrogen sulfide + 4 Fe2+ + 2 L-Methionine + 2 5'-Deoxyadenosine + 2 Oxidized [2Fe-2S] ferredoxin (R12424, EC 2.8.1.8). Catalysed by lipoyl synthase: lipA.

Reaction sequence 10:
Step 1: Carbamoyl phosphate + L-Ornithine <=> L-Citrulline. Carbamoyl phosphate + L-Ornithine <=> Orthophosphate + L-Citrulline (R01398, EC 2.1.3.3). Catalysed by ornithine carbamoyltransferase: arcB (CEM_245).
Step 2: L-Citrulline + L-Aspartate <=> N-(L-Arginino)succinate. ATP + L-Citrulline + L-Aspartate <=> AMP + Diphosphate + N-(L-Arginino)succinate (R01954, EC 6.3.4.5). Catalysed by argininosuccinate synthase: argG (CEM_045).
Step 3: N-(L-Arginino)succinate <=> L-Arginine + Fumarate. N-(L-Arginino)succinate <=> Fumarate + L-Arginine (R01086, EC 4.3.2.1). Catalysed by argininosuccinate lyase: argH (CEM_275).

Reaction sequence 11:
Step 1: L-Proline <=> (S)-1-Pyrroline-5-carboxylate. L-Proline + Quinone <=> (S)-1-Pyrroline-5-carboxylate + Hydroquinone (R01253, EC 1.5.5.2). Catalysed by RHH-type transcriptional regulator, proline utilization regulon repressor / proline dehydrogenase / delta 1-pyrroline-5-carboxylate dehydrogenase: putA (CEM_175).
Step 2: (S)-1-Pyrroline-5-carboxylate <=> L-Glutamate 5-semialdehyde. L-Glutamate 5-semialdehyde <=> (S)-1-Pyrroline-5-carboxylate + H2O (R03314). Non-enzymatic.
Step 3: L-Glutamate 5-semialdehyde <=> L-Glutamate. L-Glutamate 5-semialdehyde + NADP+ + H2O <=> L-Glutamate + NADPH + H+ (R13148, EC 1.2.1.88). Catalysed by RHH-type transcriptional regulator, proline utilization regulon repressor / proline dehydrogenase / delta 1-pyrroline-5-carboxylate dehydrogenase: putA.

Reaction sequence 12:
Step 1: Pyruvate <=> (S)-2-Acetolactate. (S)-2-Acetolactate + CO2 <=> 2 Pyruvate (R00226, EC 2.2.1.6). Catalysed by acetolactate synthase I/II/III large subunit: ilvI (CEM_217).
Step 2: (S)-2-Acetolactate <=> 3-Hydroxy-3-methyl-2-oxobutanoic acid (R05071, EC 1.1.1.86). Catalysed by ketol-acid reductoisomerase: ilvC (CEM_216).
Step 3: 3-Hydroxy-3-methyl-2-oxobutanoic acid => (R)-2,3-Dihydroxy-3-methylbutanoate. (R)-2,3-Dihydroxy-3-methylbutanoate + NADP+ <=> 3-Hydroxy-3-methyl-2-oxobutanoic acid + NADPH + H+ (R04440, EC 1.1.1.86). Catalysed by ketol-acid reductoisomerase: ilvC.
* Alternative to steps 2-3: (S)-2-Acetolactate => (R)-2,3-Dihydroxy-3-methylbutanoate. (R)-2,3-Dihydroxy-3-methylbutanoate + NADP+ <=> (S)-2-Acetolactate + NADPH + H+ (R04439, EC 1.1.1.86). Catalysed by ketol-acid reductoisomerase: ilvC.
Step 4: (R)-2,3-Dihydroxy-3-methylbutanoate <=> 3-Methyl-2-oxobutanoic acid. (R)-2,3-Dihydroxy-3-methylbutanoate <=> 3-Methyl-2-oxobutanoic acid + H2O (R04441, EC 4.2.1.9). Catalysed by dihydroxy-acid dehydratase: ilvD (CEM_031).
Step 5: 3-Methyl-2-oxobutanoic acid <=> L-Valine. L-Valine + 2-Oxoglutarate <=> 3-Methyl-2-oxobutanoic acid + L-Glutamate (R01214, EC 2.6.1.42). Catalysed by branched-chain amino acid aminotransferase: ilvE (CEM_058).
Step 6: New starting compound: 2-Oxobutanoate <=> (S)-2-Aceto-2-hydroxybutanoate. Pyruvate + 2-Oxobutanoate <=> (S)-2-Aceto-2-hydroxybutanoate + CO2 (R08648, EC 2.2.1.6). Catalysed by acetolactate synthase I/II/III large subunit: ilvI.
Step 7: (S)-2-Aceto-2-hydroxybutanoate <=> (R)-3-Hydroxy-3-methyl-2-oxopentanoate (R05069, EC 1.1.1.86). Catalysed by ketol-acid reductoisomerase: ilvC.
Step 8: (R)-3-Hydroxy-3-methyl-2-oxopentanoate => (R)-2,3-Dihydroxy-3-methylpentanoate. (R)-2,3-Dihydroxy-3-methylpentanoate + NADP+ <=> (R)-3-Hydroxy-3-methyl-2-oxopentanoate + NADPH + H+ (R05068, EC 1.1.1.86). Catalysed by ketol-acid reductoisomerase: ilvC.
Step 9: (R)-2,3-Dihydroxy-3-methylpentanoate <=> (S)-3-Methyl-2-oxopentanoic acid. (R)-2,3-Dihydroxy-3-methylpentanoate <=> (S)-3-Methyl-2-oxopentanoic acid + H2O (R05070, EC 4.2.1.9). Catalysed by dihydroxy-acid dehydratase: ilvD.
Step 10: (S)-3-Methyl-2-oxopentanoic acid <=> L-Isoleucine. L-Isoleucine + 2-Oxoglutarate <=> (S)-3-Methyl-2-oxopentanoic acid + L-Glutamate (R02199, EC 2.6.1.42). Catalysed by branched-chain amino acid aminotransferase: ilvE.

Reaction sequence 13 (genes listed for only part of it):
Step 1: beta-D-Glucose 6-phosphate <=> D-Glucono-1,5-lactone 6-phosphate. beta-D-Glucose 6-phosphate + NADP+ <=> D-Glucono-1,5-lactone 6-phosphate + NADPH + H+ (R02736, EC 1.1.1.363, 1.1.1.49). Catalysed by glucose-6-phosphate 1-dehydrogenase: zwf (CEM_061). Alternatively: beta-D-Glucose 6-phosphate + NAD+ <=> D-Glucono-1,5-lactone 6-phosphate + NADH + H+ (R10907, EC 1.1.1.363). Catalysed by glucose-6-phosphate 1-dehydrogenase: zwf.
Step 2: D-Glucono-1,5-lactone 6-phosphate <=> 6-Phospho-D-gluconate. Reaction R02035. No gene is listed for this step.
Step 3: 6-Phospho-D-gluconate <=> D-Ribulose 5-phosphate. 6-Phospho-D-gluconate + NADP+ <=> D-Ribulose 5-phosphate + CO2 + NADPH + H+ (R01528, EC 1.1.1.44). Catalysed by 6-phosphogluconate dehydrogenase: gndA (CEM_284), gndB (CEM_285). Alternatively: 6-Phospho-D-gluconate + NAD+ <=> D-Ribulose 5-phosphate + CO2 + NADH + H+ (R10221, EC 1.1.1.343). Catalysed by 6-phosphogluconate dehydrogenase: gndA, gndB.
Step 4: D-Ribulose 5-phosphate <=> D-Xylulose 5-phosphate. Reaction R01529 (rpe), as in step 4 of reaction sequence 7.
Step 5: From the product of step 3: D-Ribulose 5-phosphate <=> D-Ribose 5-phosphate. Reaction R01056 (rpiA), as in step 5 of reaction sequence 7.
Step 6: D-Ribose 5-phosphate + D-Xylulose 5-phosphate <=> Sedoheptulose 7-phosphate + D-Glyceraldehyde 3-phosphate. Reaction R01641 (tkt), as in step 3 of reaction sequence 7.
Step 7: Sedoheptulose 7-phosphate + D-Glyceraldehyde 3-phosphate <=> D-Erythrose 4-phosphate + D-Fructose 6-phosphate. Reaction R08575 (tal), as in step 2 of reaction sequence 7.
Step 8: D-Erythrose 4-phosphate + D-Xylulose 5-phosphate <=> D-Fructose 6-phosphate + D-Glyceraldehyde 3-phosphate. Reaction R01067 (tkt), as in step 1 of reaction sequence 7.
Step 9: D-Fructose 6-phosphate <=> alpha-D-Glucose 6-phosphate. alpha-D-Glucose 6-phosphate <=> D-Fructose 6-phosphate (R13199, EC 5.3.1.9). Catalysed by glucose-6-phosphate isomerase: pgi (CEM_033).
Step 10: alpha-D-Glucose 6-phosphate <=> beta-D-Glucose 6-phosphate (R02739, EC 5.3.1.9). Catalysed by glucose-6-phosphate isomerase: pgi.

Reaction sequence 14 (genes listed for only part of it):
Step 1: Uroporphyrinogen III <=> Precorrin 2. 2 S-Adenosyl-L-methionine + Uroporphyrinogen III <=> 2 S-Adenosyl-L-homocysteine + Precorrin 2 (R03194, EC 2.1.1.107). Catalysed by uroporphyrin-III C-methyltransferase: cobA (CEM_064).
Step 2: Precorrin 2 <=> Precorrin 3A. S-Adenosyl-L-methionine + Precorrin 2 <=> S-Adenosyl-L-homocysteine + Precorrin 3A + H+ (R03948, EC 2.1.1.130). Catalysed by precorrin-2/cobalt-factor-2 C20-methyltransferase: cobI (CEM_068).
Step 3: Precorrin 3A <=> Precorrin 3B. Precorrin 3A + Oxygen + NADH + H+ <=> Precorrin 3B + NAD+ + H2O (R05217, EC 1.14.13.83). Catalysed by precorrin-3B synthase: cobG (CEM_066).
Step 4: Precorrin 3B <=> Precorrin 4. S-Adenosyl-L-methionine + Precorrin 3B <=> S-Adenosyl-L-homocysteine + Precorrin 4 (R05180, EC 2.1.1.131). Catalysed by precorrin-3B C17-methyltransferase / cobalt-factor III methyltransferase: cobJ (CEM_069).
Step 5: Precorrin 4 <=> Precorrin 5. S-Adenosyl-L-methionine + Precorrin 4 <=> S-Adenosyl-L-homocysteine + Precorrin 5 (R05181, EC 2.1.1.133). Catalysed by precorrin-4/cobalt-precorrin-4 C11-methyltransferase: cobM (CEM_072).
Step 6: Precorrin 5 <=> Precorrin 6X. Reaction R05219. No gene is listed for this step.
Step 7: Precorrin 6X <=> Precorrin 6Y. Precorrin 6Y + NADP+ <=> Precorrin 6X + NADPH + H+ (R05150, EC 1.3.1.54). Catalysed by precorrin-6A/cobalt-precorrin-6A reductase: cobK (CEM_070).
Step 8: Precorrin 6Y <=> Precorrin 8X. 2 S-Adenosyl-L-methionine + Precorrin 6Y <=> 2 S-Adenosyl-L-homocysteine + Precorrin 8X + CO2 (R05149, EC 2.1.1.132). Catalysed by precorrin-6B C5,15-methyltransferase / cobalt-precorrin-6B C5,C15-methyltransferase: cobL (CEM_071).
Step 9: Precorrin 8X <=> Hydrogenobyrinate (R05177, EC 5.4.99.61). Catalysed by precorrin-8X/cobalt-precorrin-8 methylmutase: cobH (CEM_067).
Step 10: Hydrogenobyrinate <=> Hydrogenobyrinate a,c diamide. Hydrogenobyrinate + 2 L-Glutamine + 2 ATP + 2 H2O <=> Hydrogenobyrinate a,c diamide + 2 Orthophosphate + 2 L-Glutamate + 2 ADP (R05224, EC 6.3.5.9). Catalysed by cobyrinic acid a,c-diamide synthase: cobB (CEM_295).
Step 11: Hydrogenobyrinate a,c diamide <=> Cob(II)yrinate a,c diamide. Hydrogenobyrinate a,c diamide + Cobalt ion + ATP + H2O <=> Cob(II)yrinate a,c diamide + Orthophosphate + ADP + H+ (R05227, EC 6.6.1.2). Catalysed by cobaltochelatase CobN: cobN (CEM_293).

Reaction sequence 15 (genes listed for only part of it):
Step 1: Uroporphyrinogen III <=> Precorrin 2. Reaction R03194 (cobA), as in step 1 of reaction sequence 14.
Step 2: Precorrin 2 <=> Sirohydrochlorin. Reaction R03947. No gene is listed for this step.
Step 3: Sirohydrochlorin <=> Cobalt-sirohydrochlorin. Reaction R05807. No gene is listed for this step.
Step 4: Cobalt-sirohydrochlorin <=> Cobalt-factor III. Cobalt-sirohydrochlorin + S-Adenosyl-L-methionine <=> Cobalt-factor III + S-Adenosyl-L-homocysteine (R05808, EC 2.1.1.151). Catalysed by precorrin-2/cobalt-factor-2 C20-methyltransferase: cobI.
Step 5: Cobalt-factor III <=> Cobalt-precorrin 4. S-Adenosyl-L-methionine + Cobalt-factor III + Reduced acceptor <=> S-Adenosyl-L-homocysteine + Cobalt-precorrin 4 + Acceptor (R11580, EC 2.1.1.272). Catalysed by precorrin-3B C17-methyltransferase / cobalt-factor III methyltransferase: cobJ.

This pathway is Metabolic pathways - Candidatus Johnevansia muelleri.
KEGG pathway eme01100
Class: Pathway map
